acyl-[acyl-carrier protein] thioesterase pathway in an organism or community that the file does not name
Subsystem of GCA_009680455.1 (dienerlab/2026_strain_course), a genome-scale metabolic model of an organism or community that the file does not name. It holds 6 reactions and 2 genes.

- H2O + Dodecanoyl-ACP → H+ + ACP + ddca in the cytosol. Dodecanoyl-[acyl-carrier-protein] hydrolase (EC 3.1.2.21), encoded by WKRD01000002_1_297 or WKRD01000002_1_327.
- H2O + Decanoyl-ACP → H+ + ACP + Decanoate in the cytosol. fatty-acyl-ACP hydrolase (EC 3.1.2.14), no gene assigned.
- H2O + Myristoyl-ACP → H+ + ACP + Myristic acid in the cytosol. fatty-acyl-ACP hydrolase (EC 3.1.2.14), no gene assigned.
- H2O + Octanoyl-ACP → H+ + ACP + octanoate in the cytosol. fatty-acyl-ACP hydrolase (EC 3.1.2.14), no gene assigned.
- H2O + Octadecanoyl-ACP → H+ + ACP + ocdca in the cytosol. fatty-acyl-ACP hydrolase (EC 3.1.2.14), no gene assigned.
- H2O + Stearoyl-[acyl-carrier protein] → H+ + ACP + ocdca in the cytosol. RXN-9548 (EC 3.1.2.14), no gene assigned.

Genes: WKRD01000002_1_297, WKRD01000002_1_327